Cardiolipin Biosynthesis CL(14:0/14:1(11Z)/16:1(9Z)/28:0) (SMP0007535, PW008393)

Organism: Saccharomyces cerevisiae
Category: Metabolite Pathway / Metabolic

Description
The biosynthesis of cardiolipin (CL) begins in the endoplasmic reticulum. Glycerone phosphate interacts with an NADPH resulting in the release of NADP and glycerol 3-phosphate. Glycerol 3-phosphate reacts with glycerol-3-phosphate O-acyltransferase resulting in the release of 1-acyl-sn-glycerol 3-phosphate (lysophosphatidic acid or LysoPA). The resulting compound reacts with an acyl-CoA via lysophosphatidate acyltransferase, resulting in the release of a phosphatidic acid (PA or 1,2-diacyl-sn-glycerol 3-phosphate). Phosphatidic acid is transported to the mitochondrial outer membrane. Once in, it gets transported into the mitochondrial inner membrane. The phosphatidic acid reacts with cytidine triphosphate through a phosphatidate cytidyltransferase resulting in the release of a CDP-diacylglycerol (CDP-DG). The resulting compound reacts with a glycerol 3-phosphate through a CDP-diacylglycerol-glycerol-3-phosphate 3-phosphatidyltransferase resulting in the release of cytidine monophosphate and phosphatidylglycerophosphate (PGP). PGP reacts with phosphatidylglycerophosphatase GEP4 resulting in the release of phosphatidylglycerol (PG). PG reacts with a CDP-DG through a cardiolipin synthase resulting in the release of CL and cytidine monophosphate. Cardiolipin remodelling begins with the removal of an acyl chain to form 1-monolysocardiolipin (1-MLCL) via the lipase Cld1p. This is followed by the enzyme Taz1p transferring an acyl chain from a phospholipid (e.g. phosphatidylcholine) to reform cardiolipin.

Steps
1. Hydrogen Ion + Glycerone phosphate + NADPH => NADP + Glycerol 3-phosphate
2. (2E)-Hexadecenoyl-CoA + Glycerol 3-phosphate => Coenzyme A + 1-palmitoylglycerol 3-phosphate; enzyme: Glycerol-3-phosphate O-acyltransferase (GPT2, SCT1)
3. Palmityl-CoA + 1-palmitoylglycerol 3-phosphate => Coenzyme A + PA(14:0/14:1(11Z)); enzyme: oleoyl-CoA: lysophosphatidate acyltransferase (LOA1, ALE1, TGL4, SLC1, TGL5)
4. Transport: PA(14:0/14:1(11Z)) [Mitochondrial Outer Membrane] => PA(14:0/14:1(11Z)) [Inner Membrane]; transporter: Ups1/Mdm35p heterodimer (UPS1, MDM35)
5. Transport: PA(14:0/14:1(11Z)) [Endoplasmic Reticulum] => PA(14:0/14:1(11Z)) [Mitochondrial Outer Membrane]; transporter: ERMES COMPLEX (MMM1, MDM12, MDM10, MDM34)
6. PA(14:0/14:1(11Z)) + Cytidine triphosphate + Hydrogen Ion => CDP-DG(14:0/14:1(11Z)) + Pyrophosphate; enzyme: Phosphatidate cytidylyltransferase (CDS1, TAM41); EC 2.7.7.41
7. CDP-DG(14:0/14:1(11Z)) + Glycerol 3-phosphate => Cytidine monophosphate + PGP(16:0/16:0) + Hydrogen Ion; enzyme: CDP-diacylglycerol--glycerol-3-phosphate 3-phosphatidyltransferase (PGS1); EC 2.7.8.5
8. Water + PGP(16:0/16:0) => PG(16:0/16:0) + Phosphate; enzyme: Phosphatidylglycerophosphatase GEP4, mitochondrial (GEP4); EC 3.1.3.27
9. PG(16:0/16:0) + CDP-DG(16:1(9Z)/28:0) => Cytidine monophosphate + CL(14:0/14:1(11Z)/16:1(9Z)/28:0) + Hydrogen Ion; enzyme: Cardiolipin synthase (CMP-forming) (CRD1); EC 2.7.8.41
10. CL(14:0/14:1(11Z)/16:1(9Z)/28:0) => CL(14:0/14:1(11Z)/16:1(9Z)/28:0) (the change is not specified)
11. CL(14:0/14:1(11Z)/16:1(9Z)/28:0) => 1-MLCL(0:0/16:0/16:0/16:0); enzyme: lipase Cldp1 (CENPK1137D_3078)
12. 1-MLCL(0:0/16:0/16:0/16:0) => 2-MLCL(16:0/16:0/16:0/0:0)
13. 2-MLCL(16:0/16:0/16:0/0:0) => 2-MLCL(16:0/16:0/16:0/0:0) (the change is not specified)
14. 2-MLCL(16:0/16:0/16:0/0:0) => CL(14:0/14:1(11Z)/16:1(9Z)/28:0); enzyme: transacylase Taz1p (CENPK1137D_1833)

Proteins
Glycerol-3-phosphate O-acyltransferase 2 (GPT2, P36148); Glycerol-3-phosphate O-acyltransferase 1 (SCT1, P32784); acyl-CoA:lyso-phospholipid acyltransferase (ALE1, Q08548); Probable 1-acyl-sn-glycerol-3-phosphate acyltransferase (SLC1, P33333); Lipase 4 (TGL4, P36165); Lysophosphatidic acid:oleoyl-CoA acyltransferase 1 (LOA1, Q06508); Lipase 5 (TGL5, Q12043); CDP-diacylglycerol--glycerol-3-phosphate 3-phosphatidyltransferase (PGS1, P25578); Phosphatidate cytidylyltransferase, mitochondrial (TAM41, P53230); Phosphatidylglycerophosphatase GEP4, mitochondrial (GEP4, P38812); Protein UPS1, mitochondrial (UPS1, Q05776); Mitochondrial distribution and morphology protein 34 (MDM34, P53083); Phosphatidate cytidylyltransferase (CDS1, P38221); Mitochondrial distribution and morphology protein 35 (MDM35, O60200); Maintenance of mitochondrial morphology protein 1 (MMM1, P41800); Mitochondrial distribution and morphology protein 10 (MDM10, P18409); Mitochondrial distribution and morphology protein 12 (MDM12, Q92328); Cardiolipin synthase (CMP-forming) (CRD1, Q07560); lipase Cldp1 (CENPK1137D_3078, N1P9W4); transacylase Taz1p (CENPK1137D_1833, N1NWI7)

Metabolites
(2E)-Hexadecenoyl-CoA; 1-MLCL(0:0/16:0/16:0/16:0); 1-palmitoylglycerol 3-phosphate; 2-MLCL(16:0/16:0/16:0/0:0); CDP-DG(14:0/14:1(11Z)); CDP-DG(16:1(9Z)/28:0); CL(14:0/14:1(11Z)/16:1(9Z)/28:0); Coenzyme A; Cytidine monophosphate; Cytidine triphosphate; Glycerol 3-phosphate; Glycerone phosphate; Hydrogen Ion; NADP; NADPH; PA(14:0/14:1(11Z)); PG(16:0/16:0); PGP(16:0/16:0); Palmityl-CoA; Phosphate; Pyrophosphate; Water

References
PMID 8196651, PMID 7961476, PMID 15210723, PMID 7476212, PMID 8789261, PMID 9169874, PMID 11544256, PMID 8196765, PMID 24374639, PMID 7608137, PMID 1332308, PMID 8972579, PMID 8203164